Transport, Inner Membrane in an organism or community that the file does not name (part 1 of 2)
Subsystem of SRR9275181.asm1 (Gibbons-Lab/2021_microbiome_course_data), a genome-scale metabolic model of an organism or community that the file does not name. It holds 208 reactions and 72 genes.
The model file names no subsystems; reactions are grouped by the subsystem or pathway that their identifiers have in BiGG, VMH, KEGG or MetaCyc, so a group may be only a fragment of its pathway.

1. 1,2 diacylglycerol transport via flipping (periplasm to cytoplasm, n-C12:0)
   1,2-Diacyl-sn-glycerol (didodecanoyl, n-C12:0) [periplasm] => 1,2-Diacyl-sn-glycerol (didodecanoyl, n-C12:0) [cytosol]

2. 1,2 diacylglycerol transport via flipping (periplasm to cytoplasm, n-C14:0)
   1,2-Diacyl-sn-glycerol (ditetradecanoyl, n-C14:0) [periplasm] => 1,2-Diacyl-sn-glycerol (ditetradecanoyl, n-C14:0) [cytosol]

3. 1,2 diacylglycerol transport via flipping (periplasm to cytoplasm, n-C14:1)
   1,2-Diacyl-sn-glycerol (ditetradec-7-enoyl, n-C14:1) [periplasm] => 1,2-Diacyl-sn-glycerol (ditetradec-7-enoyl, n-C14:1) [cytosol]

4. 1,2 diacylglycerol transport via flipping (periplasm to cytoplasm, n-C16:0)
   1,2-Diacyl-sn-glycerol (dihexadecanoyl, n-C16:0) [periplasm] => 1,2-Diacyl-sn-glycerol (dihexadecanoyl, n-C16:0) [cytosol]

5. 1,2 diacylglycerol transport via flipping (periplasm to cytoplasm, n-C16:1)
   1,2-Diacyl-sn-glycerol (dihexadec-9-enoyl, n-C16:1) [periplasm] => 1,2-Diacyl-sn-glycerol (dihexadec-9-enoyl, n-C16:1) [cytosol]

6. 1,2 diacylglycerol transport via flipping (periplasm to cytoplasm, n-C18:0)
   1,2-Diacyl-sn-glycerol (dioctadecanoyl, n-C18:0) [periplasm] => 1,2-Diacyl-sn-glycerol (dioctadecanoyl, n-C18:0) [cytosol]

7. 1,2 diacylglycerol transport via flipping (periplasm to cytoplasm, n-C18:1)
   1,2-Diacyl-sn-glycerol (dioctadec-11-enoyl, n-C18:1) [periplasm] => 1,2-Diacyl-sn-glycerol (dioctadec-11-enoyl, n-C18:1) [cytosol]

8. (R)-Propane-1,2-diol facilitated transport (periplasm)
   (R)-Propane-1,2-diol [periplasm] <=> (R)-Propane-1,2-diol [cytosol]
   Genes: k141_443_186

9. (S)-Propane-1,2-diol facilitated transport (periplasm)
   (S)-Propane-1,2-diol [periplasm] <=> (S)-Propane-1,2-diol [cytosol]
   Genes: k141_443_186

10. 2 5 diketo D gluconate transport via proton symport  reversible  periplasm
   2,5-diketo-D-gluconate [periplasm] + H+ [periplasm] => 2,5-diketo-D-gluconate [cytosol] + H+ [cytosol]

11. 2-Acyl-sn-glycero-3-phosphoethanolamine (n-C12:0) transporter via facilitated diffusion (periplasm)
   2-Acyl-sn-glycero-3-phosphoethanolamine (n-C12:0) [periplasm] => 2-Acyl-sn-glycero-3-phosphoethanolamine (n-C12:0) [cytosol]

12. 2-Acyl-sn-glycero-3-phosphoethanolamine (n-C14:0) transporter via facilitated diffusion (periplasm)
   2-Acyl-sn-glycero-3-phosphoethanolamine (n-C14:0) [periplasm] => 2-Acyl-sn-glycero-3-phosphoethanolamine (n-C14:0) [cytosol]

13. 2-Acyl-sn-glycero-3-phosphoethanolamine (n-C14:1) transporter via facilitated diffusion (periplasm)
   2-Acyl-sn-glycero-3-phosphoethanolamine (n-C14:1) [periplasm] => 2-Acyl-sn-glycero-3-phosphoethanolamine (n-C14:1) [cytosol]

14. 2-Acyl-sn-glycero-3-phosphoethanolamine (n-C16:0) transporter via facilitated diffusion (periplasm)
   2-Acyl-sn-glycero-3-phosphoethanolamine (n-C16:0) [periplasm] => 2-Acyl-sn-glycero-3-phosphoethanolamine (n-C16:0) [cytosol]

15. 2-Acyl-sn-glycero-3-phosphoethanolamine (n-C16:1) transporter via facilitated diffusion (periplasm)
   2-Acyl-sn-glycero-3-phosphoethanolamine (n-C16:1) [periplasm] => 2-Acyl-sn-glycero-3-phosphoethanolamine (n-C16:1) [cytosol]

16. 2-Acyl-sn-glycero-3-phosphoethanolamine (n-C18:0) transporter via facilitated diffusion (periplasm)
   2-Acyl-sn-glycero-3-phosphoethanolamine (n-C18:0) [periplasm] => 2-Acyl-sn-glycero-3-phosphoethanolamine (n-C18:0) [cytosol]

17. 2-Acyl-sn-glycero-3-phosphoethanolamine (n-C18:1) transporter via facilitated diffusion (periplasm)
   2-Acyl-sn-glycero-3-phosphoethanolamine (n-C18:1) [periplasm] => 2-Acyl-sn-glycero-3-phosphoethanolamine (n-C18:1) [cytosol]

18. 2-Acyl-sn-glycero-3-phosphoglycerol (n-C12:0) transporter via facilitated diffusion (periplasm)
   2-Acyl-sn-glycero-3-phosphoglycerol (n-C12:0) [periplasm] => 2-Acyl-sn-glycero-3-phosphoglycerol (n-C12:0) [cytosol]

19. 2-Acyl-sn-glycero-3-phosphoglycerol (n-C14:1) transporter via facilitated diffusion (periplasm)
   2-Acyl-sn-glycero-3-phosphoglycerol (n-C14:1) [periplasm] => 2-Acyl-sn-glycero-3-phosphoglycerol (n-C14:1) [cytosol]

20. 2-Acyl-sn-glycero-3-phosphoglycerol (n-C16:1) transporter via facilitated diffusion (periplasm)
   2-Acyl-sn-glycero-3-phosphoglycerol (n-C16:1) [periplasm] => 2-Acyl-sn-glycero-3-phosphoglycerol (n-C16:1) [cytosol]

21. 2-Acyl-sn-glycero-3-phosphoglycerol (n-C18:1) transporter via facilitated diffusion (periplasm)
   2-Acyl-sn-glycero-3-phosphoglycerol (n-C18:1) [periplasm] => 2-Acyl-sn-glycero-3-phosphoglycerol (n-C18:1) [cytosol]

22. 2 ketogluconate transporter
   2-Dehydro-D-gluconate [periplasm] + H+ [periplasm] => 2-Dehydro-D-gluconate [cytosol] + H+ [cytosol]

23. 4 Oxopentanoate transport via Na symport
   4 Oxopentanoate [periplasm] + Sodium [periplasm] => 4 Oxopentanoate [cytosol] + Sodium [cytosol]

24. N-Acetyl-D-glucosamine transport via PEP:Pyr PTS  (periplasm)
   N-Acetyl-D-glucosamine [periplasm] + Phosphoenolpyruvate [cytosol] => N-Acetyl-D-glucosamine 6-phosphate [cytosol] + Pyruvate [cytosol]
   Genes: k141_1243_214

25. N-acetylneuraminate proton symport (periplasm)
   N-Acetylneuraminate [periplasm] + H+ [periplasm] => N-Acetylneuraminate [cytosol] + H+ [cytosol]
   Genes: k141_1444_153

26. Adenosine transport in via proton symport (periplasm)
   Adenosine [periplasm] + H+ [periplasm] => Adenosine [cytosol] + H+ [cytosol]
   Genes: k141_1401_185

27. L-alanine transport via ABC system (periplasm)
   L-Alanine [periplasm] + ATP [cytosol] + H2O [cytosol] => ADP [cytosol] + L-Alanine [cytosol] + H+ [cytosol] + Phosphate [cytosol]
   Genes: k141_1435_179 or (k141_1401_181 and k141_1435_179) or (k141_1435_179 and k141_751_307)

28. L-alanine transport in via proton symport (periplasm)
   L-Alanine [periplasm] + H+ [periplasm] => L-Alanine [cytosol] + H+ [cytosol]
   Genes: k141_1444_28

29. L-alanine transport in via sodium symport (periplasm)
   L-Alanine [periplasm] + Sodium [periplasm] => L-Alanine [cytosol] + Sodium [cytosol]
   Genes: k141_377_260

30. Ampicilin transport  periplasm
   Ampicillin [periplasm] => Ampicillin [cytosol]

31. L-arginine transport via ABC system (periplasm), EC 3.6.3.21
   L-Arginine [periplasm] + ATP [cytosol] + H2O [cytosol] => ADP [cytosol] + L-Arginine [cytosol] + H+ [cytosol] + Phosphate [cytosol]
   Genes: k141_128_110 or k141_1433_36 or k141_751_224

32. L-aspartate transport via ABC system (periplasm), EC 3.6.3.21
   L-Aspartate [periplasm] + ATP [cytosol] + H2O [cytosol] => ADP [cytosol] + L-Aspartate [cytosol] + H+ [cytosol] + Phosphate [cytosol]
   Genes: k141_128_110 or k141_1355_78 or k141_1433_36 or k141_1435_181

33. L-aspartate uptake via facillitated diffusion
   L-Aspartate [periplasm] <=> L-Aspartate [cytosol]
   Genes: k141_443_45

34. Succinate:aspartate antiporter (periplasm)
   L-Aspartate [periplasm] + Succinate [cytosol] <=> L-Aspartate [cytosol] + Succinate [periplasm]
   Genes: k141_1444_380

35. Succinate transport via diffusion in (periplasm)
   Succinate [periplasm] <=> Succinate [cytosol]
   Genes: k141_443_45

36. Succinate:fumarate antiporter (periplasm)
   Fumarate [periplasm] + Succinate [cytosol] <=> Fumarate [cytosol] + Succinate [periplasm]
   Genes: k141_1444_380

37. Fumarate transport via diffusion in (periplasm)
   Fumarate [periplasm] <=> Fumarate [cytosol]
   Genes: k141_443_45

38. Succintate transport via proton symport (3 H) (periplasm)
   3 H+ [periplasm] + Succinate [periplasm] => 3 H+ [cytosol] + Succinate [cytosol]
   Genes: k141_1444_380

39. Succinate:malate antiporter (periplasm)
   L-Malate [periplasm] + Succinate [cytosol] <=> L-Malate [cytosol] + Succinate [periplasm]
   Genes: k141_1444_380

40. Succinate:D-tartrate antiporter (periplasm)
   Succinate [cytosol] + D-tartrate [periplasm] <=> Succinate [periplasm] + D-tartrate [cytosol]
   Genes: k141_1444_380

41. D Tartrate facilitated transport periplasm
   D-tartrate [periplasm] <=> D-tartrate [cytosol]
   Genes: k141_1401_177

42. L-asparate transport via proton symport (3 H) (periplasm)
   L-Aspartate [periplasm] + 3 H+ [periplasm] => L-Aspartate [cytosol] + 3 H+ [cytosol]
   Genes: k141_1444_380

43. Calcium transport via ABC system (periplasm), EC 3.6.3.8
   ATP [cytosol] + Calcium [periplasm] + H2O [cytosol] => ADP [cytosol] + Calcium [cytosol] + H+ [cytosol] + Phosphate [cytosol]
   Genes: k141_1355_228

44. Chloramphenicol transport via diffusion  periplasm to cytosol
   Chloramphenicol [periplasm] => Chloramphenicol [cytosol]

45. CO2 transporter via diffusion (periplasm)
   CO2 [periplasm] <=> CO2 [cytosol]
   Genes: none (spontaneous)

46. L-carnitine transport via ABC system (periplasm)
   ATP [cytosol] + L-Carnitine [periplasm] + H2O [cytosol] => ADP [cytosol] + L-Carnitine [cytosol] + H+ [cytosol] + Phosphate [cytosol]
   Genes: k141_1216_66

47. Copper transport via ABC system (periplasm), EC 3.6.3.4
   ATP [cytosol] + Copper [periplasm] + H2O [cytosol] => ADP [cytosol] + Copper [cytosol] + H+ [cytosol] + Phosphate [cytosol]
   Genes: k141_1444_264 or k141_376_131

48. Cytidine transport in via proton symport (periplasm)
   Cytidine [periplasm] + H+ [periplasm] => Cytidine [cytosol] + H+ [cytosol]
   Genes: k141_1401_185

49. Co transport via diffusion (periplasm to cytosol)
   Carbon monoxide [periplasm] <=> Carbon monoxide [cytosol]
   Genes: none (spontaneous)

50. Deoxyadenosine transport in via proton symport (periplasm)
   Deoxyadenosine [periplasm] + H+ [periplasm] => Deoxyadenosine [cytosol] + H+ [cytosol]
   Genes: k141_1401_185

51. D-alanine transport via ABC peptide transporter
   D-Alanine [periplasm] + ATP [cytosol] + H2O [cytosol] => ADP [cytosol] + D-Alanine [cytosol] + H+ [cytosol] + Phosphate [cytosol]
   Genes: k141_377_293

52. D-arabinose transport via proton symport (periplasm)
   D Arabinose [periplasm] + H+ [periplasm] => D Arabinose [cytosol] + H+ [cytosol]
   Genes: k141_1444_45

53. Deoxycytidine transport in via proton symport (periplasm)
   Deoxycytidine [periplasm] + H+ [periplasm] => Deoxycytidine [cytosol] + H+ [cytosol]
   Genes: k141_1401_185

54. Deoxyguanosine transport in via proton symport (periplasm)
   Deoxyguanosine [periplasm] + H+ [periplasm] => Deoxyguanosine [cytosol] + H+ [cytosol]
   Genes: k141_1401_185

55. Deoxyinosine transport in via proton symport (periplasm)
   Deoxyinosine [periplasm] + H+ [periplasm] => Deoxyinosine [cytosol] + H+ [cytosol]
   Genes: k141_1401_185

56. Deoxyuridine transport in via proton symport (periplasm)
   Deoxyuridine [periplasm] + H+ [periplasm] => Deoxyuridine [cytosol] + H+ [cytosol]
   Genes: k141_1401_185

57. 1-deoxy-d-xyluose transport
   1-deoxy-D-xylulose [periplasm] + H+ [periplasm] => 1-deoxy-D-xylulose [cytosol] + H+ [cytosol]

58. Ethanolamine transport in via proton symport
   Ethanolamine [periplasm] + H+ [periplasm] => Ethanolamine [cytosol] + H+ [cytosol]
   Genes: k141_1444_273

59. Fatty-acid--CoA ligase (butanoate transport via vectoral Co-A coupling)
   ATP [cytosol] + Butyrate (n-C4:0) [periplasm] + CoA [cytosol] + H+ [periplasm] => AMP [cytosol] + Butanoyl-CoA [cytosol] + H+ [cytosol] + Diphosphate [cytosol]
   Genes: k141_1243_272

60. Fatty-acid--CoA ligase (isovalerate transport via vectoral Co-A coupling)
   3-Methylbutanoic acid [periplasm] + ATP [cytosol] + CoA [cytosol] + H+ [periplasm] => AMP [cytosol] + H+ [cytosol] + Isovaleryl-CoA [cytosol] + Diphosphate [cytosol]
   Genes: k141_1243_272

61. Fatty-acid--CoA ligase (pentanoate / valerate transport via vectoral Co-A coupling)
   ATP [cytosol] + CoA [cytosol] + H+ [periplasm] + Pentanoate [periplasm] => AMP [cytosol] + H+ [cytosol] + Diphosphate [cytosol] + Pentanoyl-CoA [cytosol]
   Genes: k141_1243_272 or k141_128_87 or k141_376_52

62. Formaldehyde transport via diffusion (periplasm)
   Formaldehyde [periplasm] <=> Formaldehyde [cytosol]
   Genes: none (spontaneous)

63. Iron (III) transport via ABC system (GTP) (periplasm)
   Iron (Fe3+) [periplasm] + GTP [cytosol] + H2O [cytosol] => Iron (Fe3+) [cytosol] + GDP [cytosol] + H+ [cytosol] + Phosphate [cytosol]
   Genes: k141_1433_200

64. Enterochelin transport2 via ABC system periplasm
   ATP [cytosol] + Enterochelin [cytosol] + H2O [cytosol] => ADP [cytosol] + Enterochelin [periplasm] + H+ [cytosol] + Phosphate [cytosol]
   Genes: k141_1444_111

65. Fructose transport via PEP:Pyr PTS (f6p generating) (periplasm)
   D-Fructose [periplasm] + Phosphoenolpyruvate [cytosol] => D-Fructose 6-phosphate [cytosol] + Pyruvate [cytosol]
   Genes: k141_1243_214

66. D-fructose transport via PEP:Pyr PTS (periplasm)
   D-Fructose [periplasm] + Phosphoenolpyruvate [cytosol] => D-Fructose 1-phosphate [cytosol] + Pyruvate [cytosol]
   Genes: k141_1243_214

67. L-fucose transport via proton symport (periplasm)
   L-Fucose [periplasm] + H+ [periplasm] => L-Fucose [cytosol] + H+ [cytosol]
   Genes: k141_443_66

68. Fumarate transport via proton symport (3 H) (periplasm)
   Fumarate [periplasm] + 3 H+ [periplasm] => Fumarate [cytosol] + 3 H+ [cytosol]
   Genes: k141_1444_380

69. Sn-glycerol-3-phosphocholine transport via ABC system (periplasm)
   ATP [cytosol] + Sn-Glycero-3-phosphocholine [periplasm] + H2O [cytosol] => ADP [cytosol] + Sn-Glycero-3-phosphocholine [cytosol] + H+ [cytosol] + Phosphate [cytosol]
   Genes: k141_747_18

70. Sn-glycerol-3-phosphoethanolamine transport via ABC system (periplasm)
   ATP [cytosol] + Sn-Glycero-3-phosphoethanolamine [periplasm] + H2O [cytosol] => ADP [cytosol] + Sn-Glycero-3-phosphoethanolamine [cytosol] + H+ [cytosol] + Phosphate [cytosol]
   Genes: k141_747_18

71. Sn-glycerol-3-phosphoglycerol transport via ABC system (periplasm)
   ATP [cytosol] + Glycerophosphoglycerol [periplasm] + H2O [cytosol] => ADP [cytosol] + Glycerophosphoglycerol [cytosol] + H+ [cytosol] + Phosphate [cytosol]
   Genes: k141_747_18

72. Sn-glycerol-3-phosphoethanolamine transport via ABC system (periplasm)
   ATP [cytosol] + Sn-Glycero-3-phospho-1-inositol [periplasm] + H2O [cytosol] => ADP [cytosol] + Sn-Glycero-3-phospho-1-inositol [cytosol] + H+ [cytosol] + Phosphate [cytosol]
   Genes: k141_747_18

73. Sn-glycerol-3-phosphoserine transport via ABC system (periplasm)
   ATP [cytosol] + Glycerophosphoserine [periplasm] + H2O [cytosol] => ADP [cytosol] + Glycerophosphoserine [cytosol] + H+ [cytosol] + Phosphate [cytosol]
   Genes: k141_747_18

74. D-galactose transport via ABC system (periplasm), EC 3.6.3.17
   ATP [cytosol] + D-Galactose [periplasm] + H2O [cytosol] => ADP [cytosol] + D-Galactose [cytosol] + H+ [cytosol] + Phosphate [cytosol]
   Genes: k141_443_294 or k141_751_307

75. D-galactose transport in via proton symport (periplasm)
   D-Galactose [periplasm] + H+ [periplasm] => D-Galactose [cytosol] + H+ [cytosol]
   Genes: k141_1444_45

76. D-glucose transport via PEP:Pyr PTS (periplasm)
   D-Glucose [periplasm] + Phosphoenolpyruvate [cytosol] => D-Glucose 6-phosphate [cytosol] + Pyruvate [cytosol]
   Genes: k141_1243_214

77. D-glucose transport in via proton symport (periplasm)
   D-Glucose [periplasm] + H+ [periplasm] => D-Glucose [cytosol] + H+ [cytosol]
   Genes: k141_1444_45 or k141_751_84

78. L-glutamine transport via ABC system (periplasm), EC 3.6.3.21
   ATP [cytosol] + L-Glutamine [periplasm] + H2O [cytosol] => ADP [cytosol] + L-Glutamine [cytosol] + H+ [cytosol] + Phosphate [cytosol]
   Genes: k141_1355_78 or k141_1433_36

79. 4-aminobutyrate/glutamate antiport (periplasm)
   4-Aminobutanoate [cytosol] + L-Glutamate [periplasm] <=> 4-Aminobutanoate [periplasm] + L-Glutamate [cytosol]
   Genes: k141_840_7

80. L-glutamate transport via ABC system (periplasm), EC 3.6.3.21
   ATP [cytosol] + L-Glutamate [periplasm] + H2O [cytosol] => ADP [cytosol] + L-Glutamate [cytosol] + H+ [cytosol] + Phosphate [cytosol]
   Genes: k141_128_110 or k141_1355_78 or k141_1433_36 or k141_1435_181

81. Glyceraldehyde facilitated diffusion (periplasm)
   D-Glyceraldehyde [periplasm] <=> D-Glyceraldehyde [cytosol]
   Genes: k141_443_186

82. Sn-Glycerol 3-phosphate transport via ABC system (periplasm), EC 3.6.3.20
   ATP [cytosol] + Glycerol 3-phosphate [periplasm] + H2O [cytosol] => ADP [cytosol] + Glycerol 3-phosphate [cytosol] + H+ [cytosol] + Phosphate [cytosol]
   Genes: k141_747_18

83. Glycerol transport via channel (periplasm)
   Glycerol [cytosol] <=> Glycerol [periplasm]
   Genes: k141_443_186 (can also be spontaneous)

84. Glutathione export via ABC system (cytoplasm to periplasm)
   ATP [cytosol] + Reduced glutathione [cytosol] + H2O [cytosol] => ADP [cytosol] + Reduced glutathione [periplasm] + H+ [cytosol] + Phosphate [cytosol]
   Genes: k141_443_256 or (k141_1444_366 and k141_84_10) or (k141_1444_366 and k141_84_9)

85. Bicarbonate transport (Na/HCO3 cotransport periplasme)
   Bicarbonate [periplasm] + Sodium [periplasm] => Bicarbonate [cytosol] + Sodium [cytosol]
   Genes: k141_443_45

86. H2O transport via diffusion (periplasm)
   H2O [periplasm] <=> H2O [cytosol]
   Genes: k141_443_186 (can also be spontaneous)

87. Hydrogen transport diffusion (periplasm)
   Hydrogen [periplasm] <=> Hydrogen [cytosol]
   Genes: (k141_1243_162 and k141_1243_164) (can also be spontaneous)

88. Mercury  Hg2  transport via diffusion  periplasm to cytoplasm
   Mercury charged 2 [periplasm] => Mercury charged 2 [cytosol]

89. L-histidine transport via ABC system (periplasm), EC 3.6.3.21
   ATP [cytosol] + H2O [cytosol] + L-Histidine [periplasm] => ADP [cytosol] + H+ [cytosol] + L-Histidine [cytosol] + Phosphate [cytosol]
   Genes: k141_128_110 or k141_1435_179 or k141_751_224

90. L-isoleucine transport via ABC system (periplasm)
   ATP [cytosol] + H2O [cytosol] + L-Isoleucine [periplasm] => ADP [cytosol] + H+ [cytosol] + L-Isoleucine [cytosol] + Phosphate [cytosol]
   Genes: k141_128_110 or k141_1435_179 or k141_377_293 or (k141_1401_181 and k141_1435_179) or (k141_1435_179 and k141_751_307)

91. Indole transport via proton symport, irreversible (periplasm)
   H+ [periplasm] + Indole [periplasm] => H+ [cytosol] + Indole [cytosol]
   Genes: k141_443_211 or (k141_377_117 and k141_443_211)

92. L-alanyl-D-glutamate transport in via proton symport (periplasm)
   L-alanine-D-glutamate [periplasm] + H+ [periplasm] => L-alanine-D-glutamate [cytosol] + H+ [cytosol]
   Genes: k141_1444_28

93. L-alanyl-L-glutamate transport in via proton symport (periplasm)
   L-alanine-L-glutamate [periplasm] + H+ [periplasm] => L-alanine-L-glutamate [cytosol] + H+ [cytosol]
   Genes: k141_1444_28

94. L-leucine transport via ABC system (periplasm)
   ATP [cytosol] + H2O [cytosol] + L-Leucine [periplasm] => ADP [cytosol] + H+ [cytosol] + L-Leucine [cytosol] + Phosphate [cytosol]
   Genes: k141_128_110 or k141_1435_179 or k141_377_293 or (k141_1401_181 and k141_1435_179) or (k141_1435_179 and k141_751_307)

95. L-Lyxose transport via proton symport (periplasm)
   H+ [periplasm] + L-Lyxose [periplasm] => H+ [cytosol] + L-Lyxose [cytosol]
   Genes: k141_128_98

96. Maltohexaose transport via ABC system (periplasm)
   ATP [cytosol] + H2O [cytosol] + Maltohexaose [periplasm] => ADP [cytosol] + H+ [cytosol] + Maltohexaose [cytosol] + Phosphate [cytosol]
   Genes: k141_1444_353

97. Maltose transport via ABC system (periplasm), EC 3.6.3.19
   ATP [cytosol] + H2O [cytosol] + Maltose [periplasm] => ADP [cytosol] + H+ [cytosol] + Maltose [cytosol] + Phosphate [cytosol]
   Genes: k141_1444_353

98. Maltose transport via PEP:Pyr PTS (periplasm)
   Maltose [periplasm] + Phosphoenolpyruvate [cytosol] => Maltose 6'-phosphate [cytosol] + Pyruvate [cytosol]
   Genes: k141_1243_214

99. Malate transport via proton symport (3 H) (periplasm)
   3 H+ [periplasm] + L-Malate [periplasm] => 3 H+ [cytosol] + L-Malate [cytosol]
   Genes: k141_1444_380

100. 2-O-alpha-mannosyl-D-glycerate transport via PEP:Pyr PTS (periplasm)
   2(alpha-D-Mannosyl)-D-glycerate [periplasm] + Phosphoenolpyruvate [cytosol] => 2(alpha-D-Mannosyl-6-phosphate)-D-glycerate [cytosol] + Pyruvate [cytosol]
   Genes: k141_1243_214

101. D-mannose transport via PEP:Pyr PTS (periplasm)
   D-Mannose [periplasm] + Phosphoenolpyruvate [cytosol] => D-Mannose 6-phosphate [cytosol] + Pyruvate [cytosol]
   Genes: k141_1243_214

102. Cytosine transport in via proton symport  periplasm
   5-Methylcytosine [periplasm] + H+ [periplasm] => 5-Methylcytosine [cytosol] + H+ [cytosol]

103. Methanol reversible transport via diffusion (periplasm)
   Methanol [periplasm] <=> Methanol [cytosol]
   Genes: none (spontaneous)

104. 1-O-methyl-Beta-D-glucuronate transport via proton symport (periplasm)
   H+ [periplasm] + 1-O-methyl-Beta-D-glucuronate [periplasm] => H+ [cytosol] + 1-O-methyl-Beta-D-glucuronate [cytosol]
   Genes: k141_376_19

105. L-methionine transport via ABC system (periplasm)
   ATP [cytosol] + H2O [cytosol] + L-Methionine [periplasm] => ADP [cytosol] + H+ [cytosol] + L-Methionine [cytosol] + Phosphate [cytosol]
   Genes: k141_1243_341 or k141_128_110 or k141_751_285

106. Passive diffusion
   M-Xylene [periplasm] <=> M-Xylene [cytosol]

107. Nitrogen exchange, diffusion (periplasm)
   Nitrogen [periplasm] <=> Nitrogen [cytosol]

108. Ammonia transport out via proton antiport
   H+ [periplasm] + Ammonium [cytosol] => H+ [cytosol] + Ammonium [periplasm]
   Genes: k141_751_291

109. Nitrate transport via ABC system (periplasm), EC 3.6.3.26
   ATP [cytosol] + H2O [cytosol] + Nitrate [periplasm] => ADP [cytosol] + H+ [cytosol] + Nitrate [cytosol] + Phosphate [cytosol]
   Genes: k141_747_18

110. Ornithine transport via ABC system (periplasm), EC 3.6.3.21
   ATP [cytosol] + H2O [cytosol] + Ornithine [periplasm] => ADP [cytosol] + H+ [cytosol] + Ornithine [cytosol] + Phosphate [cytosol]
   Genes: k141_443_294 or k141_751_224

111. Phosphatidate transport via ABC system (n-C12:0, periplasm)
   ATP [cytosol] + H2O [cytosol] + 1,2-didodecanoyl-sn-glycerol 3-phosphate [cytosol] => ADP [cytosol] + H+ [cytosol] + 1,2-didodecanoyl-sn-glycerol 3-phosphate [periplasm] + Phosphate [cytosol]
   Genes: k141_443_256

112. Phosphatidate transport via ABC system (n-C14:0, periplasm)
   ATP [cytosol] + H2O [cytosol] + 1,2-ditetradecanoyl-sn-glycerol 3-phosphate [cytosol] => ADP [cytosol] + H+ [cytosol] + 1,2-ditetradecanoyl-sn-glycerol 3-phosphate [periplasm] + Phosphate [cytosol]
   Genes: k141_443_256